One subsystem of ArabidopsisCoreModel (emilpaulitz/PCM), a genome-scale metabolic model of Arabidopsis thaliana: 3 reactions and 4 genes.
The model file names no subsystems; reactions are grouped by the subsystem or pathway that their identifiers have in BiGG, VMH, KEGG or MetaCyc, so a group may be only a fragment of its pathway.

reaction | equation | compartment | EC | gene rule | PMID
beta-ketoacyl-ACP synthase | H+ + Malonyl-acyl-carrier-protein + Acetyl-[acyl-carrier protein] → CO2 + Acyl-carrier protein + Acetoacetyl-[acp] | chloroplast | 2.3.1.41 | slr1332 or slr1511 or sll1069 | -
Malonyl-CoA-ACP transacylase | Acyl-carrier protein + Malonyl-CoA ⇌ Malonyl-acyl-carrier-protein + CoA | chloroplast | 2.3.1.39 | slr2023 | -
beta-ketoacyl-ACP synthase (2) | H+ + Malonyl-acyl-carrier-protein + Acetyl-CoA → CO2 + Acetoacetyl-[acp] + CoA | chloroplast | 2.3.1.41 | sll1069 or slr1332 | -

Genes: slr1332, slr1511, sll1069, slr2023

Subsystem: Membrane Lipid Metabolism